Fructose and mannose metabolism - Rhodoferax sp. BAB1
KEGG pathway rhob00051
Organism: Rhodoferax sp. BAB1 (Prokaryotes > Bacteria > Betaproteobacteria > Rhodoferax)
Genes are placed on KEGG's reference pathway by orthology. The organism may not use every step.
Only part of this genome's gene assignments is listed here.
Class: Metabolism > Carbohydrate metabolism

[GDP-Man biosynthesis, Fru-6P => GDP-Man (module M01000, complete in this genome)]
1) D-Fructose 6-phosphate <=> D-Mannose 6-phosphate. D-Mannose 6-phosphate <=> D-Fructose 6-phosphate (R00772, EC 5.3.1.8). Catalysed by mannose-1-phosphate guanylyltransferase / mannose-6-phosphate isomerase: HTY51_14465.
2) D-Mannose 6-phosphate <=> D-Mannose 1-phosphate (R01818, EC 5.4.2.8). Catalysed by phosphomannomutase: HTY51_02395.
3) D-Mannose 1-phosphate => GDP-mannose. GTP + D-Mannose 1-phosphate <=> Diphosphate + GDP-mannose (R00885, EC 2.7.7.13). Catalysed by mannose-1-phosphate guanylyltransferase / mannose-6-phosphate isomerase: HTY51_14465.

[Further reactions]
- GDP-mannose => GDP-4-dehydro-6-deoxy-D-mannose. GDP-mannose <=> GDP-4-dehydro-6-deoxy-D-mannose + H2O (R00888, EC 4.2.1.47). Catalysed by GDPmannose 4,6-dehydratase: gmd (HTY51_14460).
- D-Fructose 1,6-bisphosphate => D-Fructose 6-phosphate. D-Fructose 1,6-bisphosphate + H2O <=> D-Fructose 6-phosphate + Orthophosphate (R00762, EC 3.1.3.11). Catalysed by fructose-1,6-bisphosphatase I / sedoheptulose-1,7-bisphosphatase: HTY51_01260.
- D-Mannose => D-Mannose 6-phosphate. Protein N(pi)-phospho-L-histidine + D-Mannose <=> Protein histidine + D-Mannose 6-phosphate (R02630, EC 2.7.1.191). Catalysed by mannose PTS system EIIA component: HTY51_15485.

[Modules complete in this genome]
- GDP-Man biosynthesis, Fru-6P => GDP-Man (M01000)
